Riboflavin metabolism in Gardnerella vaginalis
Subsystem of 2702.452 (emmamglass/bacterialvaginosis_interactions), a genome-scale metabolic model of Gardnerella vaginalis. It holds 5 reactions and 4 genes.
The model file names no subsystems; reactions are grouped by the subsystem or pathway that their identifiers have in BiGG, VMH, KEGG or MetaCyc, so a group may be only a fragment of its pathway.
Gene identifiers with a prefix, such as cpat:CLPA_c11640, appear to be sequence matches in KEGG and can belong to other species.

1. 5-amino-6-(5-phosphoribitylamino)uracil phosphatase, EC 3.1.3.-, 3.1.3.104
   5-Amino-6--5-phosphoribitylaminouracil + H2O => 4--1-D-Ribitylamino-5-aminouracil + Phosphate  (cytosol)
   Genes: cpat:CLPA_c11640

2. Fad Pyrophosphatase, EC 3.6.1.18, 3.6.1.9
   H2O + FAD => AMP + FMN + 2 H+  (cytosol)

3. ATP:riboflavin 5'-phosphotransferase, EC 2.7.1.26
   Riboflavin + ATP <=> ADP + FMN  (cytosol)
   Genes: gvg:HMPREF0421_20346 or pra:PALO_10240 or sbr:SY1_23010

4. ATP:FMN adenylyltransferase, EC 2.7.7.2
   ATP + FMN => FAD + PPi  (cytosol)
   Genes: gvg:HMPREF0421_20346 or sbr:SY1_23010

5. Fmn Hydrolase, EC 3.1.3.-, 3.1.3.102, 3.1.3.2
   H2O + FMN => Phosphate + H+ + Riboflavin  (cytosol)
   Genes: pra:PALO_10240